AGORA2 Salmonella enterica subsp enterica serovar Agona str 08 A 05: Nitrogen metabolism
Organism: Salmonella enterica subsp enterica serovar Agona str 08 A 05
4 reactions and 4 genes.

reaction | equation | compartment | EC | gene rule | PMID
NADH:hydroxylamine oxidoreductase | H2O + NAD+ + Ammonium <=> 2 H+ + Hydroxylamine + NADH | cytosol | - | SA08_RS13455 or WP_000458785.1 | -
nitric oxide dioxygenase | NADH + 2 Nitric oxide + 2 O2 => H+ + NAD+ + 2 Nitrate | cytosol | 1.14.12.17 | 1265637.3.2147_88.peg | -
nitric oxide dioxygenase | NADPH + 2 Nitric oxide + 2 O2 => H+ + NADP+ + 2 Nitrate | cytosol | 1.14.12.17 | 1265637.3.2147_88.peg | -
Ureidoglycolate hydrolase | H2O + 2 H+ + (-)-Ureidoglycolate => CO2 + glyoxylate + 2 Ammonium | cytosol | 3.5.3.19 | SA08_RS09345 | -

Genes: SA08_RS13455, WP_000458785.1, 1265637.3.2147_88.peg, SA08_RS09345